EMBL GEMs Sediminibacterium salmoneum NBRC 103935: Purine metabolism
Organism: Sediminibacterium salmoneum NBRC 103935
4 reactions and 2 genes.
The model file names no subsystems; reactions are grouped by the subsystem or pathway that their identifiers have in BiGG, VMH, KEGG or MetaCyc, so a group may be only a fragment of its pathway.

1. Allantoin transport in via proton symport
   Allantoin [extracellular space] + H+ [extracellular space] <=> Allantoin [cytosol] + H+ [cytosol]

2. Deoxyadenosine kinase, EC 2.7.1.76
   ATP + Deoxyadenosine => ADP + DAMP + H+  (cytosol)
   Genes: WP_026751440.1

3. Deoxyguanosine kinase, EC 2.7.1.113, 2.7.1.145, 2.7.1.74
   ATP + Deoxyguanosine => ADP + DGMP + H+  (cytosol)
   Genes: WP_026763338.1

4. Gnnuc, EC 3.2.2.8
   Guanosine + H2O => Guanine + D-Ribose  (cytosol)